Arginine and proline metabolism in an organism or community that the file does not name
Subsystem of modelFixedFinal (cristalzucsd/RhodopseudomonasPalustris), a genome-scale metabolic model of an organism or community that the file does not name. It holds 42 reactions and 30 genes.
The model file names no subsystems; reactions are grouped by the subsystem or pathway that their identifiers have in BiGG, VMH, KEGG or MetaCyc, so a group may be only a fragment of its pathway.

reaction | equation | compartment | EC | gene rule | PMID
Adenosylmethionine decarboxylase | H+ + S-Adenosyl-L-methionine -> S-Adenosylmethioninamine + CO2 | unknownCompartment4 | 4.1.1.50 | - | -
Spermidine synthase | S-Adenosylmethioninamine + Putrescine -> Spermidine + H+ + 5-Methylthioadenosine | unknownCompartment4 | 2.5.1.16 | RPE_RS15030 | -
5  methylthioadenosine phosphorylase | Phosphate + 5-Methylthioadenosine -> Adenine + 5-Methylthio-5-deoxy-D-ribose 1-phosphate | unknownCompartment4 | 2.4.2.28 | RPE_RS24525 | -
5-methylthioribose-1-phosphate isomerase | 5-Methylthio-5-deoxy-D-ribose 1-phosphate <-> 5-Methylthio-5-deoxy-D-ribulose 1-phosphate | unknownCompartment4 | 5.3.1.23 | RPE_RS24520 | -
5-Methylthio-5-deoxy-D-ribulose 1-phosphate dehydratase | 5-Methylthio-5-deoxy-D-ribulose 1-phosphate -> H2O + 2,3-diketo-5-methylthio-1-phosphopentane | unknownCompartment4 | 4.2.1.109 | - | -
2,3-diketo-5-methylthio-1-phosphopentane degradation reaction | 3 H2O + 2 NAD+ + 2,3-diketo-5-methylthio-1-phosphopentane -> Phosphate + 2 NADH + 4 H+ + Formate + 2-keto-4-methylthiobutyrate | unknownCompartment4 | - | - | -
2-keto-4-methylthiobutyrate transamination | L-Glutamate + 2-keto-4-methylthiobutyrate -> L-Methionine + 2-Oxoglutarate | unknownCompartment4 | 2.6.1.5, 2.6.1.57 | RPE_RS21720 | -
Ornithine transaminase | Ornithine + 2-Oxoglutarate <-> L-Glutamate + L-Glutamate 5-semialdehyde | unknownCompartment4 | 2.6.1.13 | RPE_RS00745 | -
L-glutamate 5-semialdehyde dehydratase (spontaneous) | L-Glutamate 5-semialdehyde <-> H2O + H+ + 1-Pyrroline-5-carboxylate | unknownCompartment4 | - | - | -
Pyrroline-5-carboxylate reductase | 2 H+ + 1-Pyrroline-5-carboxylate + NADPH -> L-Proline + NADP+ | unknownCompartment4 | 1.5.1.2 | RPE_RS07185 | -
Proline dehydrogenase | FAD + L-Proline -> H+ + 1-Pyrroline-5-carboxylate + FADH2 | unknownCompartment4 | 1.5.-.-, 1.5.99.8 | RPE_RS21570 | -
1-pyrroline-5-carboxylate dehydrogenase | 2 H2O + 1-Pyrroline-5-carboxylate + NAD+ -> NADH + H+ + L-Glutamate | unknownCompartment4 | 1.2.1.88, 1.5.1.12 | RPE_RS21570 | -
L erythro 4 Hydroxyglutamate2 oxoglutarate aminotransferase | L erythro 4 Hydroxyglutamate + 2-Oxoglutarate <-> 4 Hydroxy 2 oxoglutarate + L-Glutamate | unknownCompartment4 | 2.6.1.23 | RPE_RS14955 or RPE_RS20840 | -
Acetylornithine transaminase | 2-Oxoglutarate + N2-Acetyl-L-ornithine <-> L-Glutamate + N-Acetyl-L-glutamate 5-semialdehyde | unknownCompartment4 | 2.6.1.11 | RPE_RS24410 | -
N-acetyl-g-glutamyl-phosphate reductase | Phosphate + N-Acetyl-L-glutamate 5-semialdehyde + NADP+ <-> N-Acetyl-L-glutamyl 5-phosphate + H+ + NADPH | unknownCompartment4 | 1.2.1.38 | RPE_RS14795 | -
Glutamate 5-kinase | L-Glutamate + ATP -> ADP + L-Glutamate 5-phosphate | unknownCompartment4 | 2.7.2.11 | RPE_RS02755 | -
Glutamate-5-semialdehyde dehydrogenase | H+ + L-Glutamate 5-phosphate + NADPH -> Phosphate + L-Glutamate 5-semialdehyde + NADP+ | unknownCompartment4 | 1.2.1.41 | RPE_RS01340 | -
N-acetylglutamate synthase | L-Glutamate + Acetyl-CoA -> CoA + H+ + N-Acetyl-L-glutamate | unknownCompartment4 | 2.3.1.1 | RPE_RS00745 | -
Acetylglutamate kinase | N-Acetyl-L-glutamate + ATP -> N-Acetyl-L-glutamyl 5-phosphate + ADP | unknownCompartment4 | 2.7.2.8 | RPE_RS03235 | -
Pyrroline-5-carboxylate reductase(nadh) | NADH + 2 H+ + 1-Pyrroline-5-carboxylate -> L-Proline + NAD+ | unknownCompartment4 | 1.5.1.2, 1.5.99.8 | RPE_RS07185 | -
Proline dehydrogenase (q8) | L-Proline + Ubiquinone-8 -> H+ + 1-Pyrroline-5-carboxylate + Ubiquinol-8 | unknownCompartment4 | - | RPE_RS21570 | -
4-aminobutyrate transaminase | 2-Oxoglutarate + 4-Aminobutanoate -> L-Glutamate + Succinic semialdehyde | unknownCompartment4 | 2.6.1.19 | RPE_RS09125 or RPE_RS24405 | -
Succinate-semialdehyde dehydrogenase (NADP) | H2O + NADP+ + Succinic semialdehyde <-> Succinate + 2 H+ + NADPH | unknownCompartment4 | 1.2.1.16, 1.2.1.79 | RPE_RS01120 | -
Gamma-hydroxybutyrate dehydrogenase (NADH) | NADH + H+ + Succinic semialdehyde <-> NAD+ + Gamma-hydroxybutyrate | unknownCompartment4 | 1.1.1.61 | RPE_RS11980 | -
Succinate-semialdehyde dehydrogenase (NAD) | H2O + NAD+ + Succinic semialdehyde -> NADH + Succinate + 2 H+ | unknownCompartment4 | 1.2.1.16, 1.2.1.24 | RPE_RS01120 | -
Putrescine Transaminase | Putrescine + 2-Oxoglutarate -> L-Glutamate + 4-Aminobutanal | unknownCompartment4 | 2.6.1.29, 2.6.1.82 | RPE_RS09160 or RPE_RS17050 or RPE_RS24410 | -
Aminobutyraldehyde dehydrogenase | H2O + NAD+ + 4-Aminobutanal -> NADH + 2 H+ + 4-Aminobutanoate | unknownCompartment4 | 1.2.1.-, 1.2.1.19, 1.2.1.3 | RPE_RS11340 | -
Succinylornithine transaminase | 2-Oxoglutarate + N2-Succinyl-L-ornithine -> L-Glutamate + N2-Succinyl-L-glutamate 5-semialdehyde | unknownCompartment4 | 2.6.1.81 | RPE_RS09160 or RPE_RS24410 | -
Succinylglutamic semialdehyde dehydrogenase | H2O + NAD+ + N2-Succinyl-L-glutamate 5-semialdehyde -> NADH + 2 H+ + N2-Succinyl-L-glutamate | unknownCompartment4 | 1.2.1.71 | RPE_RS01120 or RPE_RS21155 or RPE_RS21570 | -
Carbamoyl-phosphate synthase (glutamine-hydrolysing) | Bicarbonate + H2O + L-Glutamine + 2 ATP -> Phosphate + 2 ADP + 2 H+ + L-Glutamate + Carbamoyl phosphate | unknownCompartment4 | 6.3.5.5 | RPE_RS19800 | -
Ornithine carbamoyltransferase | Ornithine + Carbamoyl phosphate <-> Phosphate + H+ + L-Citrulline | unknownCompartment4 | 2.1.3.3 | RPE_RS24405 | -
Argininosuccinate synthase | L-Aspartate + L-Citrulline + ATP -> H+ + N(omega)-(L-Arginino)succinate + AMP + Diphosphate | unknownCompartment4 | 6.3.4.5 | RPE_RS00165 | -
Argininosuccinate lyase | N(omega)-(L-Arginino)succinate -> Fumarate + L-Arginine | unknownCompartment4 | 4.3.2.1 | RPE_RS24190 | -
Arginine decarboxylase | H+ + L-Arginine -> CO2 + Agmatine | unknownCompartment4 | 4.1.1.19 | RPE_RS15875 | -
Acetylornithine deacetylase | H2O + N2-Acetyl-L-ornithine <-> Acetate + Ornithine | unknownCompartment4 | 3.5.1.14, 3.5.1.16 | RPE_RS09160 | -
Ornithine Decarboxylase | H+ + Ornithine -> CO2 + Putrescine | unknownCompartment4 | 4.1.1.17 | RPE_RS15875 or RPE_RS23995 | -
L hydroxyproline reductase  NADP | 2 H+ + NADPH + L 1 Pyrroline 3 hydroxy 5 carboxylate -> Trans 4 Hydroxy L proline + NADP+ | unknownCompartment4 | 1.5.1.12, 1.5.1.2 | RPE_RS07185 | -
Amidase | H2O + 4 Guanidinobutanamide -> Ammonium + 4 Guanidinobutanoate | unknownCompartment4 | 3.5.1.4 | RPE_RS00775 | -
L hydroxyproline reductase  NAD | NADH + 2 H+ + L 1 Pyrroline 3 hydroxy 5 carboxylate -> NAD+ + Trans 4 Hydroxy L proline | unknownCompartment4 | 1.5.1.12, 1.5.1.2 | RPE_RS07185 | -
N4 AcetylaminobutanalNAD oxidoreductase | H2O + NAD+ + N4 Acetylaminobutanal -> NADH + 2 H+ + 4 Acetamidobutanoate | unknownCompartment4 | 1.2.1.3 | RPE_RS11340 | -
L-1-pyrroline-3-hydroxy-5-carboxylate dehydrogenase | 2 H2O + NAD+ + L 1 Pyrroline 3 hydroxy 5 carboxylate -> NADH + H+ + L erythro 4 Hydroxyglutamate | unknownCompartment4 | 1.2.1.88, 1.5.1, 1.5.1.12 | RPE_RS21570 | -
Aminopeptidase (pro-gly) | H2O + L-Prolinylglycine -> L-Proline + Glycine | unknownCompartment4 | - | RPE_RS16510 or RPE_RS18795 | -